urea cycle in an organism or community that the file does not name
Subsystem of E_rectale_ATCC33656 (cumbof/muODE), a genome-scale metabolic model of an organism or community that the file does not name. It holds 5 reactions and 5 genes.

1. Carbon-dioxide:ammonia ligase (ADP-forming,carbamate-phosphorylating) (rxn00113_c0), EC 6.3.4.16
   H2O + CO2 + NH3 + 2 ATP => Phosphate + 3 H+ + 2 ADP + Carbamoylphosphate  (cytosol)
   Genes: NC_012781_1_635
   KEGG R00149; MetaNetX MNXR96884

2. Carbamoyl-phosphate:L-ornithine carbamoyltransferase (rxn01019_c0), EC 2.1.3.3
   Carbamoylphosphate + Ornithine => Phosphate + H+ + Citrulline  (cytosol)
   Genes: NC_012781_1_48
   KEGG R01398; MetaNetX MNXR102137

3. L-Citrulline:L-aspartate ligase (AMP-forming) (rxn01434_c0), EC 6.3.4.5
   ATP + L-Aspartate + Citrulline => PPi + 2 H+ + AMP + L-Argininosuccinate  (cytosol)
   Genes: NC_012781_1_1395
   MetaNetX MNXR95949

4. 2-(Nomega-L-arginino)succinate arginine-lyase (fumarate-forming) (rxn00802_c0), EC 4.3.2.1
   L-Argininosuccinate <=> Fumarate + L-Arginine  (cytosol)
   Genes: NC_012781_1_1912
   MetaNetX MNXR95948

5. rxn07456 (rxn07456_c0), EC 6.3.5.5
   NH3 + 2 ATP + H2CO3 => Phosphate + 2 H+ + 2 ADP + Carbamoylphosphate  (cytosol)
   Genes: NC_012781_1_634 and NC_012781_1_635
   KEGG R07641; MetaNetX MNXR96486